Cardiolipin Biosynthesis CL(i-15:0/i-15:0/i-18:0/23:0) (PW600043)

Organism: Bos taurus
Category: Metabolic
Propagated by homology from PW452010

Description:
Cardiolipin (CL) is an important component of the inner mitochondrial membrane where it constitutes about 20% of the total lipid composition. It is essential for the optimal function of numerous enzymes that are involved in mitochondrial energy metabolism (Wikipedia). Cardiolipin biosynthesis occurs mainly in the mitochondria, but there also exists an alternative synthesis route for CDP-diacylglycerol that takes place in the endoplasmic reticulum. This second route may supplement this pathway. All membrane-localized enzymes are coloured dark green in the image. First, dihydroxyacetone phosphate (or glycerone phosphate) from glycolysis is used by the cytosolic enzyme glycerol-3-phosphate dehydrogenase [NAD(+)] to synthesize sn-glycerol 3-phosphate. Second, the mitochondrial outer membrane enzyme glycerol-3-phosphate acyltransferase esterifies an acyl-group to the sn-1 position of sn-glycerol 3-phosphate to form 1-acyl-sn-glycerol 3-phosphate (lysophosphatidic acid or LPA). Third, the enzyme 1-acyl-sn-glycerol-3-phosphate acyltransferase converts LPA into phosphatidic acid (PA or 1,2-diacyl-sn-glycerol 3-phosphate) by esterifying an acyl-group to the sn-2 position of the glycerol backbone. PA is then transferred to the inner mitochondrial membrane to continue cardiolipin synthesis. Fourth, magnesium-dependent phosphatidate cytidylyltransferase catalyzes the conversion of PA into CDP-diacylglycerol. Fifth, CDP-diacylglycerol--glycerol-3-phosphate 3-phosphatidyltransferase synthesizes phosphatidylglycerophosphate (PGP). Sixth, phosphatidylglycerophosphatase and protein-tyrosine phosphatase dephosphorylates PGP to form phosphatidylglycerol (PG). Last, cardiolipin synthase catalyzes the synthesis of cardiolipin by transferring a phosphatidyl group from a second CDP-diacylglycerol to PG. It requires a divalent metal cation cofactor.

Proteins:
Glycerol-3-phosphate dehydrogenase [NAD(+)], cytoplasmic (GPD1, Q5EA88); Glycerol-3-phosphate dehydrogenase [NAD(+)], cytoplasmic (GPD1, Q2HJE6); Phosphatidate cytidylyltransferase 2 (CDS2, A0JNC1); CDP-diacylglycerol--glycerol-3-phosphate 3-phosphatidyltransferase, mitochondrial (PGS1, Q2KJ28); Glycerol-3-phosphate acyltransferase; 1-Acyl-sn-glycerol-3-phosphate acyltransferase epsilon; Phosphatidylglycerophosphatase and protein-tyrosine phosphatase 1; Cardiolipin synthase

Genes in the diagram:
GPAM, AGPAT4, PTPMT1, CRLS1

Metabolites:
CDP-DG(i-15:0/i-15:0); Coenzyme A; Cytidine monophosphate; Cytidine triphosphate; Dihydroxyacetone phosphate; Glycerol 3-phosphate; Hydrogen Ion; Isopentadecanoyl-CoA; LysoPA(i-15:0/0:0); NAD; NADH; PA(i-15:0/i-15:0); PG(16:0/16:0); Phosphate; Pyrophosphate; Water

Reactions among these elements:
1. Dihydroxyacetone phosphate + NADH => Glycerol 3-phosphate + NAD; catalyst: Glycerol-3-phosphate dehydrogenase [NAD(+)], cytoplasmic (GPD1)
2. Isopentadecanoyl-CoA + Glycerol 3-phosphate => Coenzyme A + LysoPA(i-15:0/0:0); catalyst: Glycerol-3-phosphate acyltransferase